Butanoate metabolism in an organism or community that the file does not name
Subsystem of S7_minglc_871_04-11-2021 (andreas-wagner-uzh/community-assembly-2022), a genome-scale metabolic model of an organism or community that the file does not name. It holds 4 reactions.
The model file names no subsystems; reactions are grouped by the subsystem or pathway that their identifiers have in BiGG, VMH, KEGG or MetaCyc, so a group may be only a fragment of its pathway.

reaction | equation | compartment | EC | gene rule | PMID
R01172: butyraldehyde:NAD+ oxidoreductase (CoA-acetylating) | NAD + CoA + btal => NADH + H+ + btcoa | cytosol | - | - | -
R05337: 4-hydroxybutyryl-CoA dehydratase | 4-Hydroxybutyryl-CoA <=> H2O + 3-Butenoyl-CoA | cytosol | - | - | -
R03031: Vinylacetyl-CoA delta3-delta2-isomerase | 3-Butenoyl-CoA => b2coa | cytosol | - | - | -
R01358: Acetoacetyl-CoA hydrolase | H2O + aacoa => CoA + acac | cytosol | - | - | -